Cardiolipin Biosynthesis CL(a-13:0/i-20:0/a-17:0/18:2(9Z,11Z)) (SMP0047890, PW048796)

Organism: Homo sapiens
Category: Disease

Summary
Cardiolipin (CL) is an important component of the inner mitochondrial membrane where it constitutes about 20% of the total lipid composition. It is essential for the optimal function of numerous enzymes that are involved in mitochondrial energy metabolism. (Wikipedia) Cardiolipin biosynthesis occurs mainly in the mitochondria, but there also exists an alternative synthesis route for CDP-diacylglycerol that takes place in the endoplasmic reticulum. This second route may supplement this pathway. All membrane-localized enzymes are coloured dark green in the image. First, dihydroxyacetone phosphate (or glycerone phosphate) from glycolysis is used by the cytosolic enzyme glycerol-3-phosphate dehydrogenase [NAD(+)] to synthesize sn-glycerol 3-phosphate. Second, the mitochondrial outer membrane enzyme glycerol-3-phosphate acyltransferase esterifies an acyl-group to the sn-1 position of sn-glycerol 3-phosphate to form 1-acyl-sn-glycerol 3-phosphate (lysophosphatidic acid or LPA). Third, the enzyme 1-acyl-sn-glycerol-3-phosphate acyltransferase converts LPA into phosphatidic acid (PA or 1,2-diacyl-sn-glycerol 3-phosphate) by esterifying an acyl-group to the sn-2 position of the glycerol backbone. PA is then transferred to the inner mitochondrial membrane to continue cardiolipin synthesis. Fourth, magnesium-dependent phosphatidate cytidylyltransferase catalyzes the conversion of PA into CDP-diacylglycerol. Fifth, CDP-diacylglycerol--glycerol-3-phosphate 3-phosphatidyltransferase synthesizes phosphatidylglycerophosphate (PGP). Sixth, phosphatidylglycerophosphatase and protein-tyrosine phosphatase dephosphorylates PGP to form phosphatidylglycerol (PG). Last, cardiolipin synthase catalyzes the synthesis of cardiolipin by transferring a phosphatidyl group from a second CDP-diacylglycerol to PG. It requires a divalent metal cation cofactor. Newly synthesized cardiolipins undergo remodeling, a process carried out by the enzyme tafazzin. A mutated tafazzin gene disrupts this post-synthetic remodeling and causes Barth syndrome (BTHS), an X-linked human disease (PMID: 16973164). BTHS patients seem to lack acyl specificity and consequently, many potential cardiolipin species can exist (PMID: 16226238).

Proteins
Phosphatidate cytidylyltransferase 2 (CDS2, O95674); Cardiolipin synthase (CRLS1, Q9UJA2); CDP-diacylglycerol--glycerol-3-phosphate 3-phosphatidyltransferase, mitochondrial (PGS1, Q32NB8); Glycerol-3-phosphate acyltransferase 1, mitochondrial (GPAM, Q9HCL2); Glycerol-3-phosphate dehydrogenase [NAD(+)], cytoplasmic (GPD1, P21695); Phosphatidylglycerophosphatase and protein-tyrosine phosphatase 1 (PTPMT1, Q8WUK0); 1-acyl-sn-glycerol-3-phosphate acyltransferase epsilon (AGPAT5, Q9NUQ2)

Metabolites
Anteisotridecanoyl-CoA; CDP-DG(a-13:0/i-20:0); CDP-DG(a-17:0/18:2(9Z,11Z)); CL(a-13:0/i-20:0/a-17:0/18:2(9Z,11Z)); Coenzyme A; Cytidine monophosphate; Cytidine triphosphate; Dihydroxyacetone phosphate; Glycerol 3-phosphate; Hydrogen Ion; Isoeicosanoyl-CoA; LPA(a-13:0/0:0); NAD; NADH; PA(a-13:0/i-20:0); PG(a-13:0/i-20:0); PGP(a-13:0/i-20:0); Phosphate; Pyrophosphate; Water

Reactions and transport
1. NADH + Dihydroxyacetone phosphate + Hydrogen Ion => NAD + Glycerol 3-phosphate; enzyme: Glycerol-3-phosphate dehydrogenase [NAD(+)], cytoplasmic (GPD1)
2. Anteisotridecanoyl-CoA + Glycerol 3-phosphate => Coenzyme A + LPA(a-13:0/0:0); enzyme: Glycerol-3-phosphate acyltransferase 1, mitochondrial (GPAM)
3. LPA(a-13:0/0:0) + Isoeicosanoyl-CoA => Coenzyme A + PA(a-13:0/i-20:0); enzyme: 1-acyl-sn-glycerol-3-phosphate acyltransferase epsilon (AGPAT5)
4. Cytidine triphosphate + PA(a-13:0/i-20:0) => CDP-DG(a-13:0/i-20:0) + Pyrophosphate; enzyme: Phosphatidate cytidylyltransferase 2 (CDS2); EC 2.7.7.41
5. CDP-DG(a-13:0/i-20:0) + Glycerol 3-phosphate => Cytidine monophosphate + PGP(a-13:0/i-20:0); enzyme: CDP-diacylglycerol--glycerol-3-phosphate 3-phosphatidyltransferase, mitochondrial (PGS1); EC 2.7.8.5
6. Water + PGP(a-13:0/i-20:0) => PG(a-13:0/i-20:0) + Phosphate; enzyme: Phosphatidylglycerophosphatase and protein-tyrosine phosphatase 1 (PTPMT1)
7. CDP-DG(a-17:0/18:2(9Z,11Z)) + PG(a-13:0/i-20:0) => Cytidine monophosphate + CL(a-13:0/i-20:0/a-17:0/18:2(9Z,11Z)); enzyme: Cardiolipin synthase (CRLS1)

Linked pathways
Glycolysis via Dihydroxyacetone phosphate

References
PMID 16678169, PMID 21173190, PMID 22409430, PMID 18238778, PMID 16460752, PMID 24549054, PMID 7772607, PMID 14702039, PMID 17974005